A KEGG organism pathway
Organism: Corynebacterium kutscheri (Prokaryotes > Bacteria > Actinomycetota > Corynebacterium) (part 3 of 5)
Projected from a reference pathway through KEGG orthologs, so not all of it need apply to this organism.

[Reaction sequence 39 (genes listed for only part of it)]
1. GTP <=> Formamidopyrimidine nucleoside triphosphate. GTP + H2O <=> Formamidopyrimidine nucleoside triphosphate (R00428, EC 3.5.4.16). Catalysed by GTP cyclohydrolase IA: folE (UL82_02565).
2. Formamidopyrimidine nucleoside triphosphate <=> 2,5-Diaminopyrimidine nucleoside triphosphate. Formamidopyrimidine nucleoside triphosphate + H2O <=> 2,5-Diaminopyrimidine nucleoside triphosphate + Formate (R05046, EC 3.5.4.16). Catalysed by GTP cyclohydrolase IA: folE.
3. 2,5-Diaminopyrimidine nucleoside triphosphate <=> 2,5-Diamino-6-(5'-triphosphoryl-3',4'-trihydroxy-2'-oxopentyl)-amino-4-oxopyrimidine (R05048, EC 3.5.4.16). Catalysed by GTP cyclohydrolase IA: folE.
4. 2,5-Diamino-6-(5'-triphosphoryl-3',4'-trihydroxy-2'-oxopentyl)-amino-4-oxopyrimidine <=> 7,8-Dihydroneopterin 3'-triphosphate. 7,8-Dihydroneopterin 3'-triphosphate + H2O <=> 2,5-Diamino-6-(5'-triphosphoryl-3',4'-trihydroxy-2'-oxopentyl)-amino-4-oxopyrimidine (R04639, EC 3.5.4.16). Catalysed by GTP cyclohydrolase IA: folE.
5. 7,8-Dihydroneopterin 3'-triphosphate <=> Dihydroneopterin phosphate. Reaction R04638. No gene is listed for this step.
6. Dihydroneopterin phosphate <=> 7,8-Dihydroneopterin. Reaction R04621. No gene is listed for this step.
7. 7,8-Dihydroneopterin <=> 6-(Hydroxymethyl)-7,8-dihydropterin. 7,8-Dihydroneopterin <=> Glycolaldehyde + 6-(Hydroxymethyl)-7,8-dihydropterin (R03504, EC 4.1.2.25). Catalysed by 7,8-dihydroneopterin aldolase/epimerase/oxygenase: UL82_02575.
8. 6-(Hydroxymethyl)-7,8-dihydropterin <=> 6-Hydroxymethyl-7,8-dihydropterin diphosphate. ATP + 6-(Hydroxymethyl)-7,8-dihydropterin <=> AMP + 6-Hydroxymethyl-7,8-dihydropterin diphosphate (R03503, EC 2.7.6.3). Catalysed by 2-amino-4-hydroxy-6-hydroxymethyldihydropteridine diphosphokinase: folK (UL82_02580).
9. From the product of step 7: 6-(Hydroxymethyl)-7,8-dihydropterin <=> Dihydropteroate. 6-(Hydroxymethyl)-7,8-dihydropterin + 4-Aminobenzoate <=> Dihydropteroate + H2O (R03066, EC 2.5.1.15). Catalysed by dihydropteroate synthase: folP1 (UL82_02570), folP2 (UL82_07765).
10. From the product of step 8: 6-Hydroxymethyl-7,8-dihydropterin diphosphate <=> Dihydropteroate. 6-Hydroxymethyl-7,8-dihydropterin diphosphate + 4-Aminobenzoate <=> Diphosphate + Dihydropteroate (R03067, EC 2.5.1.15). Catalysed by dihydropteroate synthase: folP1, folP2.
11. Dihydropteroate <=> Dihydrofolate. ATP + Dihydropteroate + L-Glutamate <=> ADP + Orthophosphate + Dihydrofolate (R02237, EC 6.3.2.12, 6.3.2.17). Catalysed by dihydrofolate synthase / folylpolyglutamate synthase: folC (UL82_03420).
12. Dihydrofolate <=> Tetrahydrofolate. Tetrahydrofolate + NAD+ <=> Dihydrofolate + NADH + H+ (R00936, EC 1.5.1.3). Catalysed by dihydrofolate reductase: folA (UL82_08540). Alternatively: Tetrahydrofolate + NADP+ <=> Dihydrofolate + NADPH + H+ (R00939, EC 1.5.1.3). Catalysed by dihydrofolate reductase: folA.

[Reaction sequence 40 (genes listed for only part of it)]
1. beta-D-Glucose 6-phosphate <=> D-Glucono-1,5-lactone 6-phosphate. beta-D-Glucose 6-phosphate + NADP+ <=> D-Glucono-1,5-lactone 6-phosphate + NADPH + H+ (R02736, EC 1.1.1.363, 1.1.1.49). Catalysed by glucose-6-phosphate 1-dehydrogenase: zwf (UL82_05510). Alternatively: beta-D-Glucose 6-phosphate + NAD+ <=> D-Glucono-1,5-lactone 6-phosphate + NADH + H+ (R10907, EC 1.1.1.363). Catalysed by glucose-6-phosphate 1-dehydrogenase: zwf.
2. D-Glucono-1,5-lactone 6-phosphate <=> 6-Phospho-D-gluconate. Reaction R02035. No gene is listed for this step.
3. 6-Phospho-D-gluconate <=> D-Ribulose 5-phosphate. 6-Phospho-D-gluconate + NADP+ <=> D-Ribulose 5-phosphate + CO2 + NADPH + H+ (R01528, EC 1.1.1.44). Catalysed by 6-phosphogluconate dehydrogenase: yqjI (UL82_05025). Alternatively: 6-Phospho-D-gluconate + NAD+ <=> D-Ribulose 5-phosphate + CO2 + NADH + H+ (R10221, EC 1.1.1.343). Catalysed by 6-phosphogluconate dehydrogenase: yqjI.
4. D-Ribulose 5-phosphate <=> D-Xylulose 5-phosphate. Reaction R01529 (rpe), as in step 4 of reaction sequence 19.
5. From the product of step 3: D-Ribulose 5-phosphate <=> D-Ribose 5-phosphate. Reaction R01056 (rpiB), as in step 5 of reaction sequence 19.
6. D-Ribose 5-phosphate + D-Xylulose 5-phosphate <=> Sedoheptulose 7-phosphate + D-Glyceraldehyde 3-phosphate. Reaction R01641 (tkt), as in step 3 of reaction sequence 19.
7. Sedoheptulose 7-phosphate + D-Glyceraldehyde 3-phosphate <=> D-Erythrose 4-phosphate + D-Fructose 6-phosphate. Reaction R08575 (tal), as in step 2 of reaction sequence 19.
8. D-Erythrose 4-phosphate + D-Xylulose 5-phosphate <=> D-Fructose 6-phosphate + D-Glyceraldehyde 3-phosphate. Reaction R01067 (tkt), as in step 1 of reaction sequence 19.
9. D-Fructose 6-phosphate <=> alpha-D-Glucose 6-phosphate. Reaction R13199 (pgi), as in step 2 of reaction sequence 5.
10. alpha-D-Glucose 6-phosphate <=> beta-D-Glucose 6-phosphate (R02739, EC 5.3.1.9). Catalysed by glucose-6-phosphate isomerase: pgi.

[Reaction sequence 41]
1. Uroporphyrinogen III <=> Precorrin 2. 2 S-Adenosyl-L-methionine + Uroporphyrinogen III <=> 2 S-Adenosyl-L-homocysteine + Precorrin 2 (R03194, EC 2.1.1.107). Catalysed by uroporphyrin-III C-methyltransferase: UL82_06425.
2. Precorrin 2 <=> Precorrin 3A. S-Adenosyl-L-methionine + Precorrin 2 <=> S-Adenosyl-L-homocysteine + Precorrin 3A + H+ (R03948, EC 2.1.1.130). Catalysed by precorrin-2 C20-methyltransferase / precorrin-3B C17-methyltransferase: cobIJ (UL82_05120).
3. Precorrin 3A <=> Precorrin 3B. Precorrin 3A + Oxygen + NADH + H+ <=> Precorrin 3B + NAD+ + H2O (R05217, EC 1.14.13.83). Catalysed by precorrin-3B synthase: UL82_05110.
4. Precorrin 3B <=> Precorrin 4. S-Adenosyl-L-methionine + Precorrin 3B <=> S-Adenosyl-L-homocysteine + Precorrin 4 (R05180, EC 2.1.1.131). Catalysed by precorrin-2 C20-methyltransferase / precorrin-3B C17-methyltransferase: cobIJ.
5. Precorrin 4 <=> Precorrin 5. S-Adenosyl-L-methionine + Precorrin 4 <=> S-Adenosyl-L-homocysteine + Precorrin 5 (R05181, EC 2.1.1.133). Catalysed by precorrin-4/cobalt-precorrin-4 C11-methyltransferase: cobM (UL82_05135).
6. Precorrin 5 <=> Precorrin 6X. Precorrin 6X + Acetate + S-Adenosyl-L-homocysteine <=> Precorrin 5 + S-Adenosyl-L-methionine + H2O (R05219, EC 2.1.1.152). Catalysed by precorrin-6A synthase: cobF (UL82_08555).
7. Precorrin 6X <=> Precorrin 6Y. Precorrin 6Y + NADP+ <=> Precorrin 6X + NADPH + H+ (R05150, EC 1.3.1.54). Catalysed by precorrin-6A/cobalt-precorrin-6A reductase: cobK (UL82_05130).
8. Precorrin 6Y <=> Precorrin 8X. 2 S-Adenosyl-L-methionine + Precorrin 6Y <=> 2 S-Adenosyl-L-homocysteine + Precorrin 8X + CO2 (R05149, EC 2.1.1.132). Catalysed by precorrin-6B C5,15-methyltransferase / cobalt-precorrin-6B C5,C15-methyltransferase: cbiE (UL82_05140).
9. Precorrin 8X <=> Hydrogenobyrinate (R05177, EC 5.4.99.61). Catalysed by precorrin-8X/cobalt-precorrin-8 methylmutase: cobH (UL82_05115).
10. Hydrogenobyrinate <=> Hydrogenobyrinate a,c diamide. Hydrogenobyrinate + 2 L-Glutamine + 2 ATP + 2 H2O <=> Hydrogenobyrinate a,c diamide + 2 Orthophosphate + 2 L-Glutamate + 2 ADP (R05224, EC 6.3.5.9). Catalysed by cobyrinic acid a,c-diamide synthase: cobB (UL82_06430).
11. Hydrogenobyrinate a,c diamide <=> Cob(II)yrinate a,c diamide. Hydrogenobyrinate a,c diamide + Cobalt ion + ATP + H2O <=> Cob(II)yrinate a,c diamide + Orthophosphate + ADP + H+ (R05227, EC 6.6.1.2). Catalysed by cobaltochelatase CobN: cobN (UL82_05105).

[Reaction sequence 42 (genes listed for only part of it)]
1. L-Aspartate <=> 4-Phospho-L-aspartate. Reaction R00480 (lysC), as in step 1 of reaction sequence 16.
2. 4-Phospho-L-aspartate <=> L-Aspartate 4-semialdehyde. Reaction R02291 (asd), as in step 2 of reaction sequence 16.
3. L-Aspartate 4-semialdehyde <=> (2S,4S)-4-Hydroxy-2,3,4,5-tetrahydrodipicolinate. L-Aspartate 4-semialdehyde + Pyruvate <=> (2S,4S)-4-Hydroxy-2,3,4,5-tetrahydrodipicolinate + H2O (R10147, EC 4.3.3.7). Catalysed by 4-hydroxy-tetrahydrodipicolinate synthase: dapA (UL82_06310), dapA1 (UL82_09145).
4. (2S,4S)-4-Hydroxy-2,3,4,5-tetrahydrodipicolinate <=> 2,3,4,5-Tetrahydrodipicolinate. 2,3,4,5-Tetrahydrodipicolinate + NAD+ + H2O <=> (2S,4S)-4-Hydroxy-2,3,4,5-tetrahydrodipicolinate + NADH + H+ (R04198, EC 1.17.1.8). Catalysed by 4-hydroxy-tetrahydrodipicolinate reductase: dapB (UL82_06320). Alternatively: 2,3,4,5-Tetrahydrodipicolinate + NADP+ + H2O <=> (2S,4S)-4-Hydroxy-2,3,4,5-tetrahydrodipicolinate + NADPH + H+ (R04199, EC 1.17.1.8). Catalysed by 4-hydroxy-tetrahydrodipicolinate reductase: dapB.
5. 2,3,4,5-Tetrahydrodipicolinate <=> N-Succinyl-2-L-amino-6-oxoheptanedioate. Succinyl-CoA + 2,3,4,5-Tetrahydrodipicolinate + H2O <=> CoA + N-Succinyl-2-L-amino-6-oxoheptanedioate (R04365, EC 2.3.1.117). Catalysed by 2,3,4,5-tetrahydropyridine-2,6-dicarboxylate N-succinyltransferase: dapD (UL82_07780), UL82_07795.
6. N-Succinyl-2-L-amino-6-oxoheptanedioate <=> N-Succinyl-LL-2,6-diaminoheptanedioate. Reaction R04475. No gene is listed for this step.
7. N-Succinyl-LL-2,6-diaminoheptanedioate <=> LL-2,6-Diaminoheptanedioate. N-Succinyl-LL-2,6-diaminoheptanedioate + H2O <=> Succinate + LL-2,6-Diaminoheptanedioate (R02734, EC 3.5.1.18). Catalysed by succinyl-diaminopimelate desuccinylase: dapE (UL82_07775).
8. LL-2,6-Diaminoheptanedioate <=> meso-2,6-Diaminoheptanedioate (R02735, EC 5.1.1.7). Catalysed by diaminopimelate epimerase: dapF (UL82_06185).
9. meso-2,6-Diaminoheptanedioate <=> L-Lysine. meso-2,6-Diaminoheptanedioate <=> L-Lysine + CO2 (R00451, EC 4.1.1.20). Catalysed by diaminopimelate decarboxylase: lysA (UL82_07460).

[Reaction sequence 43 (genes listed for only part of it)]
1. L-Glutamate <=> L-Glutamyl-tRNA(Glu). tRNA(Glu) + L-Glutamate + ATP <=> L-Glutamyl-tRNA(Glu) + Diphosphate + AMP (R05578, EC 6.1.1.17). Catalysed by glutamyl-tRNA synthetase: gluQ (UL82_00660), gltX (UL82_04215).
2. L-Glutamyl-tRNA(Glu) <=> (S)-4-Amino-5-oxopentanoate. Reaction R04109 (hemA), as in step 1 of reaction sequence 10.
3. (S)-4-Amino-5-oxopentanoate <=> 5-Aminolevulinate. Reaction R02272 (hemL), as in step 2 of reaction sequence 10.
4. 5-Aminolevulinate <=> Porphobilinogen. Reaction R00036 (hemB), as in step 3 of reaction sequence 10.
5. Porphobilinogen <=> Hydroxymethylbilane. Reaction R00084 (hemC), as in step 4 of reaction sequence 10.
6. Hydroxymethylbilane <=> Uroporphyrinogen III. Reaction R03165 (hemD), as in step 5 of reaction sequence 10.
7. Uroporphyrinogen III <=> Coproporphyrinogen III. Reaction R03197 (hemE), as in step 6 of reaction sequence 10.
8. Coproporphyrinogen III <=> Protoporphyrinogen IX. Reaction R03220 or R06895. No gene is listed for this step.
9. Protoporphyrinogen IX <=> Protoporphyrin. Protoporphyrinogen IX + 3 Oxygen <=> Protoporphyrin + 3 Hydrogen peroxide (R03222, EC 1.3.3.4). Catalysed by protoporphyrinogen/coproporphyrinogen III oxidase: hemY.
10. Protoporphyrin <=> Heme. Protoporphyrin + Fe2+ <=> Heme + 2 H+ (R00310, EC 4.98.1.1). Catalysed by protoporphyrin/coproporphyrin ferrochelatase: hemH.

[Reaction sequence 44 (genes listed for only part of it)]
1. GTP <=> 2,5-Diamino-6-(5-phospho-D-ribosylamino)pyrimidin-4(3H)-one. GTP + 4 H2O <=> Formate + 2,5-Diamino-6-(5-phospho-D-ribosylamino)pyrimidin-4(3H)-one + 2 Orthophosphate (R00425, EC 3.5.4.25). Catalysed by 3,4-dihydroxy 2-butanone 4-phosphate synthase / GTP cyclohydrolase II: ribBA (UL82_05580).
2. 2,5-Diamino-6-(5-phospho-D-ribosylamino)pyrimidin-4(3H)-one <=> 5-Amino-6-(5'-phosphoribosylamino)uracil. 2,5-Diamino-6-(5-phospho-D-ribosylamino)pyrimidin-4(3H)-one + H2O <=> 5-Amino-6-(5'-phosphoribosylamino)uracil + Ammonia (R03459, EC 3.5.4.26). Catalysed by diaminohydroxyphosphoribosylaminopyrimidine deaminase / 5-amino-6-(5-phosphoribosylamino)uracil reductase: ribD (UL82_05590).
3. 5-Amino-6-(5'-phosphoribosylamino)uracil <=> 5-Amino-6-(5'-phospho-D-ribitylamino)uracil. 5-Amino-6-(5'-phospho-D-ribitylamino)uracil + NADP+ <=> 5-Amino-6-(5'-phosphoribosylamino)uracil + NADPH + H+ (R03458, EC 1.1.1.193). Catalysed by diaminohydroxyphosphoribosylaminopyrimidine deaminase / 5-amino-6-(5-phosphoribosylamino)uracil reductase: ribD.
4. 5-Amino-6-(5'-phospho-D-ribitylamino)uracil <=> 5-Amino-6-(1-D-ribitylamino)uracil. Reaction R07280. No gene is listed for this step.
5. New starting compound: D-Ribulose 5-phosphate <=> L-3,4-Dihydroxybutan-2-one 4-phosphate. D-Ribulose 5-phosphate <=> L-3,4-Dihydroxybutan-2-one 4-phosphate + Formate (R07281, EC 4.1.99.12). Catalysed by 3,4-dihydroxy 2-butanone 4-phosphate synthase / GTP cyclohydrolase II: ribBA.
6. 5-Amino-6-(1-D-ribitylamino)uracil + L-3,4-Dihydroxybutan-2-one 4-phosphate <=> 6,7-Dimethyl-8-(D-ribityl)lumazine. 5-Amino-6-(1-D-ribitylamino)uracil + L-3,4-Dihydroxybutan-2-one 4-phosphate <=> 6,7-Dimethyl-8-(D-ribityl)lumazine + 2 H2O + Orthophosphate (R04457, EC 2.5.1.78). Catalysed by 6,7-dimethyl-8-ribityllumazine synthase: ribH (UL82_05575).
7. 6,7-Dimethyl-8-(D-ribityl)lumazine <=> Riboflavin. 2 6,7-Dimethyl-8-(D-ribityl)lumazine <=> Riboflavin + 5-Amino-6-(1-D-ribitylamino)uracil (R00066, EC 2.5.1.9). Catalysed by riboflavin synthase: ribE (UL82_05585).
8. Riboflavin <=> FMN. ATP + Riboflavin <=> ADP + FMN (R00549, EC 2.7.1.26). Catalysed by riboflavin kinase / FMN adenylyltransferase: ribF (UL82_06355).
9. FMN <=> FAD. ATP + FMN <=> Diphosphate + FAD (R00161, EC 2.7.7.2). Catalysed by riboflavin kinase / FMN adenylyltransferase: ribF.

[Reaction sequence 45 (genes listed for only part of it)]
1. Chorismate <=> Isochorismate (R01717, EC 5.4.4.2). Catalysed by isochorismate synthase: menF (UL82_04210).
2. Isochorismate <=> 2-Succinyl-5-enolpyruvyl-6-hydroxy-3-cyclohexene-1-carboxylate. Isochorismate + 2-Oxoglutarate <=> 2-Succinyl-5-enolpyruvyl-6-hydroxy-3-cyclohexene-1-carboxylate + CO2 (R08165, EC 2.2.1.9). Catalysed by 2-succinyl-5-enolpyruvyl-6-hydroxy-3-cyclohexene-1-carboxylate synthase: menD (UL82_01355).
3. 2-Succinyl-5-enolpyruvyl-6-hydroxy-3-cyclohexene-1-carboxylate <=> (1R,6R)-6-Hydroxy-2-succinylcyclohexa-2,4-diene-1-carboxylate. Reaction R08166. No gene is listed for this step.
4. (1R,6R)-6-Hydroxy-2-succinylcyclohexa-2,4-diene-1-carboxylate <=> 2-Succinylbenzoate. 2-Succinylbenzoate + H2O <=> (1R,6R)-6-Hydroxy-2-succinylcyclohexa-2,4-diene-1-carboxylate (R04031, EC 4.2.1.113). Catalysed by o-succinylbenzoate synthase: menC (UL82_01350).
5. 2-Succinylbenzoate <=> 2-Succinylbenzoyl-CoA. ATP + 2-Succinylbenzoate + CoA <=> AMP + Diphosphate + 2-Succinylbenzoyl-CoA (R04030, EC 6.2.1.26). Catalysed by o-succinylbenzoate---CoA ligase: menE (UL82_01340).
6. 2-Succinylbenzoyl-CoA <=> 1,4-Dihydroxy-2-naphthoyl-CoA. 2-Succinylbenzoyl-CoA <=> 1,4-Dihydroxy-2-naphthoyl-CoA + H2O (R07263, EC 4.1.3.36). Catalysed by naphthoate synthase: menB (UL82_01345).
7. 1,4-Dihydroxy-2-naphthoyl-CoA <=> 1,4-Dihydroxy-2-naphthoate. 1,4-Dihydroxy-2-naphthoyl-CoA + H2O <=> 1,4-Dihydroxy-2-naphthoate + CoA (R07262, EC 3.1.2.28). Catalysed by 1,4-dihydroxy-2-naphthoyl-CoA hydrolase: UL82_05030.
8. 1,4-Dihydroxy-2-naphthoate + all-trans-Polyprenyl diphosphate <=> Demethylmenaquinol. all-trans-Polyprenyl diphosphate + 1,4-Dihydroxy-2-naphthoate <=> Demethylmenaquinol + Diphosphate + CO2 (R10757, EC 2.5.1.74). Catalysed by 1,4-dihydroxy-2-naphthoate polyprenyltransferase: menA (UL82_01335).
9. Demethylmenaquinol <=> Menaquinol. Demethylmenaquinol + S-Adenosyl-L-methionine <=> Menaquinol + S-Adenosyl-L-homocysteine (R09736, EC 2.1.1.163). Catalysed by demethylmenaquinone methyltransferase / 2-methoxy-6-polyprenyl-1,4-benzoquinol methylase: ubiE (UL82_01370).

[Reaction sequence 46]
1. L-Glutamine <=> Carbamoyl phosphate. 2 ATP + L-Glutamine + HCO3- + H2O <=> 2 ADP + Orthophosphate + L-Glutamate + Carbamoyl phosphate (R00575, EC 6.3.5.5). Catalysed by carbamoyl-phosphate synthase large subunit: carB (UL82_05650); carbamoyl-phosphate synthase small subunit: carA (UL82_05655).
2. Carbamoyl phosphate <=> N-Carbamoyl-L-aspartate. Carbamoyl phosphate + L-Aspartate <=> Orthophosphate + N-Carbamoyl-L-aspartate (R01397, EC 2.1.3.2). Catalysed by aspartate carbamoyltransferase catalytic subunit: pyrB (UL82_05665).
3. N-Carbamoyl-L-aspartate <=> (S)-Dihydroorotate. (S)-Dihydroorotate + H2O <=> N-Carbamoyl-L-aspartate (R01993, EC 3.5.2.3). Catalysed by dihydroorotase: pyrC (UL82_05660).
4. (S)-Dihydroorotate <=> Orotate. (S)-Dihydroorotate + Quinone <=> Orotate + Hydroquinone (R01868, EC 1.3.5.2). Catalysed by dihydroorotate dehydrogenase: pyrD (UL82_05275).
5. Orotate + 5-Phospho-alpha-D-ribose 1-diphosphate <=> Orotidine 5'-phosphate. Orotidine 5'-phosphate + Diphosphate <=> Orotate + 5-Phospho-alpha-D-ribose 1-diphosphate (R01870, EC 2.4.2.10). Catalysed by orotate phosphoribosyltransferase: pyrE (UL82_09440).
6. Orotidine 5'-phosphate <=> UMP. Orotidine 5'-phosphate <=> UMP + CO2 (R00965, EC 4.1.1.23). Catalysed by orotidine-5'-phosphate decarboxylase: pyrF (UL82_05645).

[Reaction sequence 47]
1. Acetyl-CoA <=> Malonyl-CoA. ATP + Acetyl-CoA + HCO3- <=> ADP + Orthophosphate + Malonyl-CoA (R00742, EC 6.4.1.2). Catalysed by acetyl-CoA/propionyl-CoA/long-chain acyl-CoA carboxylase, biotin carboxylase, biotin carboxyl carrier protein: bccA.
2. Malonyl-CoA <=> Malonyl-[acyl-carrier protein]. Malonyl-CoA + Acyl-carrier protein <=> CoA + Malonyl-[acyl-carrier protein] (R01626, EC 2.3.1.-). Catalysed by fatty acid synthase, bacteria type: fas, UL82_09180.
3. From the substrate of step 1: Acetyl-CoA <=> Acetyl-[acyl-carrier protein]. Acetyl-CoA + Acyl-carrier protein <=> CoA + Acetyl-[acyl-carrier protein] (R01624, EC 2.3.1.-). Catalysed by fatty acid synthase, bacteria type: fas, UL82_09180.
4. Acetyl-[acyl-carrier protein] + Malonyl-[acyl-carrier protein] <=> Acetoacetyl-[acp]. Reaction R04355 (fas, UL82_09180), as in step 1 of reaction sequence 1.

[Reaction sequence 48 (genes listed for only part of it)]
1. GTP <=> (8S)-3',8-Cyclo-7,8-dihydroguanosine 5'-triphosphate. GTP + S-Adenosyl-L-methionine + Reduced acceptor <=> (8S)-3',8-Cyclo-7,8-dihydroguanosine 5'-triphosphate + 5'-Deoxyadenosine + L-Methionine + Acceptor (R09394, EC 4.1.99.22). Catalysed by GTP 3',8-cyclase: moaA (UL82_10590).
2. (8S)-3',8-Cyclo-7,8-dihydroguanosine 5'-triphosphate <=> Precursor Z. (8S)-3',8-Cyclo-7,8-dihydroguanosine 5'-triphosphate + H2O <=> Precursor Z + Diphosphate (R11372, EC 4.6.1.17). Catalysed by cyclic pyranopterin monophosphate synthase: moaC (UL82_10525).
3. Precursor Z <=> Molybdopterin. Precursor Z + 2 Thiocarboxy-[sulfur-carrier protein] <=> Molybdopterin + 2 Sulfur-carrier protein (R09395, EC 2.8.1.12). Catalysed by molybdopterin synthase catalytic subunit: UL82_10540.
4. Molybdopterin <=> Adenylated molybdopterin. Reaction R09726. No gene is listed for this step.
5. Adenylated molybdopterin <=> Molybdoenzyme molybdenum cofactor. Adenylated molybdopterin + Molybdate <=> Molybdoenzyme molybdenum cofactor + AMP + H2O (R09735, EC 2.10.1.1). Catalysed by molybdopterin molybdotransferase: moeA1 (UL82_08360), moeA2 (UL82_10530).

[Reaction sequence 49 (genes listed for only part of it)]
1. AMP <=> IMP. Reaction R00181. No gene is listed for this step.
2. IMP <=> Inosine. IMP + H2O <=> Inosine + Orthophosphate (R01126, EC 3.1.3.5). Catalysed by 5'-nucleotidase: UL82_09800.
3. From the substrate of step 1: AMP <=> Adenosine. AMP + H2O <=> Adenosine + Orthophosphate (R00183, EC 3.1.3.5). Catalysed by 5'-nucleotidase: UL82_09800.
4. Adenosine <=> Inosine. Adenosine + H2O <=> Inosine + Ammonia (R01560, EC 3.5.4.4). Catalysed by adenosine deaminase: UL82_02205; purine-nucleoside/S-methyl-5'-thioadenosine phosphorylase / adenosine deaminase: UL82_06955.
5. Inosine <=> Hypoxanthine. Inosine + Orthophosphate <=> Hypoxanthine + alpha-D-Ribose 1-phosphate (R01863, EC 2.4.2.1). Catalysed by purine-nucleoside phosphorylase: deoD (UL82_04430); purine-nucleoside/S-methyl-5'-thioadenosine phosphorylase / adenosine deaminase: UL82_06955.
6. Hypoxanthine <=> Xanthine. Reaction R01768 or R01769. No gene is listed for this step.
7. Xanthine <=> Urate. Reaction R02103 or R02107. No gene is listed for this step.

[Reaction sequence 50]
1. Chorismate <=> Prephenate (R01715, EC 5.4.99.5). Catalysed by chorismate mutase: UL82_08510.
2. Prephenate <=> Phenylpyruvate. Prephenate <=> Phenylpyruvate + H2O + CO2 (R01373, EC 4.2.1.51). Catalysed by prephenate dehydratase: pheA (UL82_10065).
3. Phenylpyruvate <=> L-Phenylalanine. L-Phenylalanine + 2-Oxoglutarate <=> Phenylpyruvate + L-Glutamate (R00694, EC 2.6.1.9). Catalysed by histidinol-phosphate aminotransferase: pat, UL82_03825, hisC.

[Reaction sequence 51]
1. Chorismate <=> Prephenate. Reaction R01715 (UL82_08510), as in step 1 of reaction sequence 50.
2. Prephenate <=> 3-(4-Hydroxyphenyl)pyruvate. Prephenate + NAD+ <=> 3-(4-Hydroxyphenyl)pyruvate + CO2 + NADH + H+ (R01728, EC 1.3.1.12). Catalysed by prephenate dehydrogenase: tyrA (UL82_00585).
3. 3-(4-Hydroxyphenyl)pyruvate <=> L-Tyrosine. L-Tyrosine + 2-Oxoglutarate <=> 3-(4-Hydroxyphenyl)pyruvate + L-Glutamate (R00734, EC 2.6.1.9). Catalysed by histidinol-phosphate aminotransferase: pat, UL82_03825, hisC.

[Reaction sequence 52 (genes listed for only part of it)]
1. UMP <=> UDP. ATP + UMP <=> ADP + UDP (R00158, EC 2.7.4.22). Catalysed by uridylate kinase: pyrH (UL82_06525).
2. UDP <=> UTP. ATP + UDP <=> ADP + UTP (R00156, EC 2.7.4.6). Catalysed by nucleoside-diphosphate kinase: ndk.
3. UTP <=> CTP. Reaction R00571 or R00573. No gene is listed for this step.
4. CTP <=> CDP. ATP + CDP <=> ADP + CTP (R00570, EC 2.7.4.6). Catalysed by nucleoside-diphosphate kinase: ndk.

[Reaction sequence 53 (genes listed for only part of it)]
1. L-Valine <=> 3-Methyl-2-oxobutanoic acid. Reaction R01214 (ilvE), as in step 5 of reaction sequence 4.
2. 3-Methyl-2-oxobutanoic acid <=> 2-Dehydropantoate. Reaction R01226. No gene is listed for this step.
3. 2-Dehydropantoate <=> (R)-Pantoate. (R)-Pantoate + NADP+ <=> 2-Dehydropantoate + NADPH + H+ (R02472, EC 1.1.1.169). Catalysed by 2-dehydropantoate 2-reductase: panE (UL82_07905).
4. New starting compound: L-Aspartate <=> beta-Alanine. Reaction R00489. No gene is listed for this step.
5. (R)-Pantoate + beta-Alanine <=> Pantothenate. ATP + (R)-Pantoate + beta-Alanine <=> AMP + Diphosphate + Pantothenate (R02473, EC 6.3.2.1). Catalysed by pantoate--beta-alanine ligase: UL82_02600.

[Reaction sequence 54 (genes listed for only part of it)]
1. Pimeloyl-[acyl-carrier protein] <=> 8-Amino-7-oxononanoate. Reaction R10124. No gene is listed for this step.
2. New starting compound: Pimeloyl-CoA <=> 8-Amino-7-oxononanoate. Reaction R03210. No gene is listed for this step.
3. 8-Amino-7-oxononanoate <=> 7,8-Diaminononanoate. S-Adenosyl-L-methionine + 8-Amino-7-oxononanoate <=> S-Adenosyl-4-methylthio-2-oxobutanoate + 7,8-Diaminononanoate (R03231, EC 2.6.1.62). Catalysed by adenosylmethionine---8-amino-7-oxononanoate aminotransferase: bioA (UL82_00205).
4. 7,8-Diaminononanoate <=> Dethiobiotin. ATP + 7,8-Diaminononanoate + CO2 <=> ADP + Orthophosphate + Dethiobiotin (R03182, EC 6.3.3.3). Catalysed by dethiobiotin synthetase: bioD (UL82_00200).
5. Dethiobiotin <=> Biotin. Dethiobiotin + Sulfur donor + 2 S-Adenosyl-L-methionine + 2 e- + 2 H+ <=> Biotin + 2 L-Methionine + 2 5'-Deoxyadenosine (R01078, EC 2.8.1.6). Catalysed by biotin synthase: bioB1 (UL82_00235).

[Reaction sequence 55 (genes listed for only part of it)]
1. Nitrate <=> Nitrite. Nitrite + Acceptor + H2O <=> Nitrate + Reduced acceptor (R00798, EC 1.7.99.-). Catalysed by nitrate reductase / nitrite oxidoreductase, alpha subunit: UL82_10570, UL82_10575; nitrate reductase / nitrite oxidoreductase, beta subunit: narH (UL82_10565); nitrate reductase gamma subunit: narX (UL82_10555).
2. Nitrite <=> Nitric oxide. Nitric oxide + H2O + Ferricytochrome c <=> Nitrite + Ferrocytochrome c + H+ (R00783, EC 1.7.2.1). Catalysed by nitrite reductase (NO-forming): UL82_10135. Alternatively: Nitric oxide + H2O + Oxidized azurin <=> Nitrite + Reduced azurin + H+ (R00785, EC 1.7.2.1). Catalysed by nitrite reductase (NO-forming): UL82_10135.
3. Nitric oxide <=> Nitrous oxide. Reaction R00294. No gene is listed for this step.
4. Nitrous oxide <=> Nitrogen. Reaction R02804. No gene is listed for this step.

[Reaction sequence 56 (genes listed for only part of it)]
1. Pyruvate <=> (R)-2-Methylmalate. Reaction R07399. No gene is listed for this step.
2. (R)-2-Methylmalate <=> 2-Methylmaleate. (R)-2-Methylmalate <=> 2-Methylmaleate + H2O (R03896, EC 4.2.1.35). Catalysed by 3-isopropylmalate/(R)-2-methylmalate dehydratase large subunit: leuC; 3-isopropylmalate/(R)-2-methylmalate dehydratase small subunit: leuD.
3. 2-Methylmaleate <=> D-erythro-3-Methylmalate. 2-Methylmaleate + H2O <=> D-erythro-3-Methylmalate (R03898, EC 4.2.1.35). Catalysed by 3-isopropylmalate/(R)-2-methylmalate dehydratase large subunit: leuC; 3-isopropylmalate/(R)-2-methylmalate dehydratase small subunit: leuD.
4. D-erythro-3-Methylmalate <=> 2-Oxobutanoate. 2-Oxobutanoate + CO2 + NADH + H+ <=> D-erythro-3-Methylmalate + NAD+ (R00994, EC 1.1.1.85). Catalysed by 3-isopropylmalate dehydrogenase: leuB.

[Reaction sequence 57 (genes listed for only part of it)]
1. D-Glucose 1-phosphate <=> ADP-glucose. ATP + D-Glucose 1-phosphate <=> Diphosphate + ADP-glucose (R00948, EC 2.7.7.27). Catalysed by glucose-1-phosphate adenylyltransferase: glgC (UL82_07725).
2. ADP-glucose <=> Amylose. Reaction R02421. No gene is listed for this step.
3. Amylose <=> Starch (R02110, EC 2.4.1.18). Catalysed by 1,4-alpha-glucan branching enzyme: glgB (UL82_03915).
4. Starch <=> Maltodextrin. Starch + n H2O <=> (n+1) Maltodextrin (R11261, EC 3.2.1.68). Catalysed by isoamylase: glgX (UL82_06810).
5. Maltodextrin <=> 1-alpha-D-[(1->4)-alpha-D-Glucosyl](n-1)-alpha-D-glucopyranoside. Reaction R01824. No gene is listed for this step.
6. 1-alpha-D-[(1->4)-alpha-D-Glucosyl](n-1)-alpha-D-glucopyranoside <=> alpha,alpha-Trehalose. Reaction R11256. No gene is listed for this step.

[Reaction sequence 58 (genes listed for only part of it)]
1. L-Methionine <=> S-Adenosyl-L-methionine. Orthophosphate + Diphosphate + S-Adenosyl-L-methionine <=> ATP + L-Methionine + H2O (R00177, EC 2.5.1.6). Catalysed by S-adenosylmethionine synthetase: metK (UL82_05620).
2. S-Adenosyl-L-methionine <=> S-Adenosyl-L-homocysteine. Reaction R04858. No gene is listed for this step.
3. S-Adenosyl-L-homocysteine <=> L-Homocysteine. S-Adenosyl-L-homocysteine + H2O <=> Adenosine + L-Homocysteine (R00192, EC 3.13.2.1). Catalysed by adenosylhomocysteinase: ahcY (UL82_02405).
4. L-Serine + L-Homocysteine <=> L-Cystathionine. Reaction R01290. No gene is listed for this step.

[Reaction sequence 59 (genes listed for only part of it)]
1. Triacylglycerol <=> 1,2-Diacyl-sn-glycerol. Triacylglycerol + H2O <=> 1,2-Diacyl-sn-glycerol + Fatty acid (R02250, EC 3.1.1.3). Catalysed by triacylglycerol lipase: lip (UL82_00255).
2. 1,2-Diacyl-sn-glycerol <=> 1-Acylglycerol. 1,2-Diacyl-sn-glycerol + H2O <=> 1-Acylglycerol + Fatty acid (R02687, EC 3.1.1.3). Catalysed by triacylglycerol lipase: lip.
3. 1-Acylglycerol <=> Glycerol. Reaction R01351. No gene is listed for this step.

[Reaction sequence 60 (genes listed for only part of it)]
1. GMP <=> Guanosine. GMP + H2O <=> Guanosine + Orthophosphate (R01227, EC 3.1.3.5). Catalysed by 5'-nucleotidase: UL82_09800.
2. Guanosine <=> Guanine. Guanosine + Orthophosphate <=> Guanine + alpha-D-Ribose 1-phosphate (R02147, EC 2.4.2.1). Catalysed by purine-nucleoside phosphorylase: deoD; purine-nucleoside/S-methyl-5'-thioadenosine phosphorylase / adenosine deaminase: UL82_06955.
3. Guanine <=> Xanthine. Reaction R01676. No gene is listed for this step.
4. Xanthine <=> Urate. Reaction R02103 or R02107. No gene is listed for this step.

[Further reactions]
- Phosphoenolpyruvate <=> Oxaloacetate. Orthophosphate + Oxaloacetate <=> H2O + Phosphoenolpyruvate + CO2 (R00345, EC 4.1.1.31). Catalysed by phosphoenolpyruvate carboxylase: ppc (UL82_05530).
- (2S)-Ethylmalonyl-CoA <=> (2R)-Ethylmalonyl-CoA (R09979, EC 5.1.99.1). Catalysed by methylmalonyl-CoA/ethylmalonyl-CoA epimerase: UL82_07305.
- 2-Oxoglutarate <=> L-Glutamate. L-Glutamate + NADP+ + H2O <=> 2-Oxoglutarate + Ammonia + NADPH + H+ (R00248, EC 1.4.1.4). Catalysed by glutamate dehydrogenase (NADP+): gdh (UL82_06690).
- D-Erythrose 4-phosphate + Glycerone phosphate <=> Sedoheptulose 1,7-bisphosphate. Sedoheptulose 1,7-bisphosphate <=> Glycerone phosphate + D-Erythrose 4-phosphate (R01829, EC 4.1.2.13). Catalysed by fructose-bisphosphate aldolase, class II: fba.
- 5'-Methylthioadenosine <=> S-Methyl-5-thio-D-ribose 1-phosphate. 5'-Methylthioadenosine + Orthophosphate <=> Adenine + S-Methyl-5-thio-D-ribose 1-phosphate (R01402, EC 2.4.2.28). Catalysed by purine-nucleoside/S-methyl-5'-thioadenosine phosphorylase / adenosine deaminase: UL82_06955.
- Cobalt-sirohydrochlorin <=> Cobalt-factor III. Cobalt-sirohydrochlorin + S-Adenosyl-L-methionine <=> Cobalt-factor III + S-Adenosyl-L-homocysteine (R05808, EC 2.1.1.151). Catalysed by precorrin-2 C20-methyltransferase / precorrin-3B C17-methyltransferase: cobIJ.
- Cobalt-precorrin 4 <=> Cobalt-precorrin 5A. Cobalt-precorrin 4 + S-Adenosyl-L-methionine <=> Cobalt-precorrin 5A + S-Adenosyl-L-homocysteine (R05810, EC 2.1.1.271). Catalysed by precorrin-4/cobalt-precorrin-4 C11-methyltransferase: cobM.
- Cobalt-precorrin 6 <=> Cobalt-dihydro-precorrin 6. Cobalt-precorrin 6 + NADH + H+ <=> Cobalt-dihydro-precorrin 6 + NAD+ (R05812, EC 1.3.1.106). Catalysed by precorrin-6A/cobalt-precorrin-6A reductase: cobK.

The pathway described above: Metabolic pathways - Corynebacterium kutscheri
KEGG pathway cku01100
